JCP8151B.KEGGprot (emmamglass/reconstructor): Vitamin B6 metabolism
Organism: an organism or community that the file does not name
4 reactions and 4 genes.
The model file names no subsystems; reactions are grouped by the subsystem or pathway that their identifiers have in BiGG, VMH, KEGG or MetaCyc, so a group may be only a fragment of its pathway.
Identifiers like gvh:HMPREF9231_0704 are KEGG genes, often of other species, which seem to stand in for this genome's matching genes.

1. O-Phospho-4-hydroxy-L-threonine phospho-lyase (adding water) (rxn03446_c), EC 4.2.3.1
   4-(Phosphonooxy)-threonine + H2O => 4-Hydroxy-L-threonine + Phosphate  (cytosol)
   Genes: gvh:HMPREF9231_0704

2. PYRIDOXINE-4-DEHYDROGENASE-RXN (rxn38275_c), EC 1.1.1.65
   Pyridoxol + NADP <=> Pyridoxal + NADPH + H+  (cytosol)
   Genes: gvg:HMPREF0421_20336

3. ATP:pyridoxal 5'-phosphotransferase (rxn00124_c), EC 2.7.1.35
   ATP + Pyridoxal <=> ADP + Pyridoxal phosphate + H+  (cytosol)

4. R07456 (rxn15678_c)
   Pyridoxal phosphate + L-Glutamate => L-Glutamine + Glyceraldehyde3-phosphate + D-Ribulose5-phosphate  (cytosol)
   Genes: gvg:HMPREF0421_20919 or gvh:HMPREF9231_0651